One subsystem of EMBL GEMs Bacteroides coprophilus DSM 18228 JCM 13818, a genome-scale metabolic model of Bacteroides coprophilus DSM 18228 JCM 13818: 114 reactions and 26 genes.
The model file names no subsystems; reactions are grouped by the subsystem or pathway that their identifiers have in BiGG, VMH, KEGG or MetaCyc, so a group may be only a fragment of its pathway.

1. 3-oxoacyl-[acyl-carrier-protein] reductase (n-C4:0), EC 1.1.1.100
   Acetoacetyl-ACP + H+ + NADPH <=> (3R)-3-Hydroxyacyl-[acyl-carrier protein] + NADP+  (cytosol)
   Genes: fabG [WP_008143960_1]

2. 3-hydroxyacyl-[acyl-carrier-protein] dehydratase (n-C4:0), EC 4.2.1.58
   (3R)-3-Hydroxyacyl-[acyl-carrier protein] => But-2-enoyl-[acyl-carrier protein] + H2O  (cytosol)

3. Enoyl-[acyl-carrier-protein] reductase (NADH) (n-C4:0), EC 2.3.1.-
   But-2-enoyl-[acyl-carrier protein] + H+ + NADH => Butyryl-ACP (n-C4:0ACP) + NAD+  (cytosol)
   Genes: I6J50_RS11590 [WP_008145197_1] or I6J50_RS08350 [WP_040311105_1]

4. 3-oxoacyl-[acyl-carrier-protein] synthase (n-C6:0), EC 2.3.1.86
   Butyryl-ACP (n-C4:0ACP) + H+ + Malonyl-[acyl-carrier protein] => 3-Oxohexanoyl-[acyl-carrier protein] + Acyl carrier protein + CO2  (cytosol)
   Genes: fabF [WP_008143225_1] or WP_008144006.1

5. 3-oxoacyl-[acyl-carrier-protein] reductase (n-C6:0), EC 2.3.1.86
   3-Oxohexanoyl-[acyl-carrier protein] + H+ + NADPH <=> (R)-3-Hydroxyhexanoyl-[acyl-carrier protein] + NADP+  (cytosol)
   Genes: fabG [WP_008143960_1]

6. 3-hydroxyacyl-[acyl-carrier-protein] dehydratase (n-C6:0), EC 4.2.1.59
   (R)-3-Hydroxyhexanoyl-[acyl-carrier protein] => H2O + Trans-Hex-2-enoyl-[acyl-carrier protein]  (cytosol)

7. Enoyl-[acyl-carrier-protein] reductase (NADH) (n-C6:0), EC 2.3.1.-
   H+ + NADH + Trans-Hex-2-enoyl-[acyl-carrier protein] => Hexanoyl-ACP (n-C6:0ACP) + NAD+  (cytosol)
   Genes: I6J50_RS11590 [WP_008145197_1] or I6J50_RS08350 [WP_040311105_1]

8. 3-oxoacyl-[acyl-carrier-protein] synthase (n-C8:0), EC 2.3.1.86
   H+ + Hexanoyl-ACP (n-C6:0ACP) + Malonyl-[acyl-carrier protein] => 3-Oxooctanoyl-[acyl-carrier protein] + Acyl carrier protein + CO2  (cytosol)
   Genes: fabF [WP_008143225_1] or WP_008144006.1

9. 3-oxoacyl-[acyl-carrier-protein] reductase (n-C8:0), EC 2.3.1.86
   3-Oxooctanoyl-[acyl-carrier protein] + H+ + NADPH <=> (R)-3-Hydroxyoctanoyl-[acyl-carrier protein] + NADP+  (cytosol)
   Genes: fabG [WP_008143960_1]

10. 3-hydroxyacyl-[acyl-carrier-protein] dehydratase (n-C8:0), EC 4.2.1.59
   (R)-3-Hydroxyoctanoyl-[acyl-carrier protein] => H2O + Trans-Oct-2-enoyl-[acyl-carrier protein]  (cytosol)

11. Enoyl-[acyl-carrier-protein] reductase (NADH) (n-C8:0), EC 2.3.1.-
   H+ + NADH + Trans-Oct-2-enoyl-[acyl-carrier protein] => NAD+ + Octanoyl-ACP (n-C8:0ACP)  (cytosol)
   Genes: I6J50_RS11590 [WP_008145197_1] or I6J50_RS08350 [WP_040311105_1]

12. 3-oxoacyl-[acyl-carrier-protein] synthase (n-C10:0), EC 2.3.1.86
   H+ + Malonyl-[acyl-carrier protein] + Octanoyl-ACP (n-C8:0ACP) => 3-Oxodecanoyl-[acyl-carrier protein] + Acyl carrier protein + CO2  (cytosol)
   Genes: fabF [WP_008143225_1] or WP_008144006.1

13. 3-oxoacyl-[acyl-carrier-protein] reductase (n-C10:0), EC 2.3.1.86
   3-Oxodecanoyl-[acyl-carrier protein] + H+ + NADPH <=> (R)-3-Hydroxydecanoyl-[acyl-carrier protein] + NADP+  (cytosol)
   Genes: fabG [WP_008143960_1]

14. 3-hydroxyacyl-[acyl-carrier-protein] dehydratase (n-C10:0), EC 4.2.1.59
   (R)-3-Hydroxydecanoyl-[acyl-carrier protein] => H2O + Trans-Dec-2-enoyl-[acyl-carrier protein]  (cytosol)

15. Enoyl-[acyl-carrier-protein] reductase (NADH) (n-C10:0), EC 2.3.1.-
   H+ + NADH + Trans-Dec-2-enoyl-[acyl-carrier protein] => Decanoyl-ACP (n-C10:0ACP) + NAD+  (cytosol)
   Genes: I6J50_RS11590 [WP_008145197_1] or I6J50_RS08350 [WP_040311105_1]

16. 3-oxoacyl-[acyl-carrier-protein] synthase (n-C12:0), EC 2.3.1.86
   Decanoyl-ACP (n-C10:0ACP) + H+ + Malonyl-[acyl-carrier protein] => 3-Oxododecanoyl-[acyl-carrier protein] + Acyl carrier protein + CO2  (cytosol)
   Genes: fabF [WP_008143225_1] or WP_008144006.1

17. 3-oxoacyl-[acyl-carrier-protein] reductase (n-C12:0), EC 2.3.1.86
   3-Oxododecanoyl-[acyl-carrier protein] + H+ + NADPH <=> (R)-3-Hydroxydodecanoyl-[acyl-carrier protein] + NADP+  (cytosol)
   Genes: fabG [WP_008143960_1]

18. 3-hydroxyacyl-[acyl-carrier-protein] dehydratase (n-C12:0), EC 4.2.1.59
   (R)-3-Hydroxydodecanoyl-[acyl-carrier protein] => H2O + Trans-Dodec-2-enoyl-[acyl-carrier protein]  (cytosol)

19. Enoyl-[acyl-carrier-protein] reductase (NADH) (n-C12:0), EC 2.3.1.-
   H+ + NADH + Trans-Dodec-2-enoyl-[acyl-carrier protein] => Dodecanoyl-ACP (n-C12:0ACP) + NAD+  (cytosol)
   Genes: I6J50_RS11590 [WP_008145197_1] or I6J50_RS08350 [WP_040311105_1]

20. 3-oxoacyl-[acyl-carrier-protein] synthase (n-C14:0), EC 2.3.1.86
   Dodecanoyl-ACP (n-C12:0ACP) + H+ + Malonyl-[acyl-carrier protein] => 3-Oxotetradecanoyl-[acyl-carrier protein] + Acyl carrier protein + CO2  (cytosol)
   Genes: fabF [WP_008143225_1] or WP_008144006.1

21. 3-oxoacyl-[acyl-carrier-protein] reductase (n-C14:0), EC 2.3.1.86
   3-Oxotetradecanoyl-[acyl-carrier protein] + H+ + NADPH <=> (R)-3-Hydroxytetradecanoyl-[acyl-carrier protein] + NADP+  (cytosol)
   Genes: fabG [WP_008143960_1]

22. 3-hydroxyacyl-[acyl-carrier-protein] dehydratase (n-C14:0), EC 4.2.1.59
   (R)-3-Hydroxytetradecanoyl-[acyl-carrier protein] => H2O + Trans-Tetradec-2-enoyl-[acyl-carrier protein]  (cytosol)

23. Enoyl-[acyl-carrier-protein] reductase (NADH) (n-C14:0), EC 2.3.1.-
   H+ + NADH + Trans-Tetradec-2-enoyl-[acyl-carrier protein] => Myristoyl-ACP (n-C14:0ACP) + NAD+  (cytosol)
   Genes: I6J50_RS11590 [WP_008145197_1] or I6J50_RS08350 [WP_040311105_1]

24. 3-oxoacyl-[acyl-carrier-protein] synthase (n-C16:0), EC 2.3.1.86
   H+ + Malonyl-[acyl-carrier protein] + Myristoyl-ACP (n-C14:0ACP) => 3-Oxohexadecanoyl-[acyl-carrier protein] + Acyl carrier protein + CO2  (cytosol)
   Genes: fabF [WP_008143225_1] or WP_008144006.1

25. 3-oxoacyl-[acyl-carrier-protein] reductase (n-C16:0), EC 2.3.1.86
   3-Oxohexadecanoyl-[acyl-carrier protein] + H+ + NADPH <=> R-3-hydroxypalmitoyl-[acyl-carrier protein] + NADP+  (cytosol)
   Genes: fabG [WP_008143960_1]

26. 3-hydroxyacyl-[acyl-carrier-protein] dehydratase (n-C16:0), EC 4.2.1.59
   R-3-hydroxypalmitoyl-[acyl-carrier protein] => H2O + Trans-Hexadec-2-enoyl-[acyl-carrier protein]  (cytosol)

27. Enoyl-[acyl-carrier-protein] reductase (NADH) (n-C16:0), EC 1.3.1.9
   H+ + NADH + Trans-Hexadec-2-enoyl-[acyl-carrier protein] => NAD+ + Palmitoyl-ACP (n-C16:0ACP)  (cytosol)
   Genes: I6J50_RS11590 [WP_008145197_1] or I6J50_RS08350 [WP_040311105_1]

28. 3-oxoacyl-[acyl-carrier-protein] synthase (n-C18:0), EC 2.3.1.41
   H+ + Malonyl-[acyl-carrier protein] + Palmitoyl-ACP (n-C16:0ACP) => 3-Oxooctadecanoyl-[acyl-carrier protein] + Acyl carrier protein + CO2  (cytosol)
   Genes: fabF [WP_008143225_1] or WP_008144006.1

29. 3-oxoacyl-[acyl-carrier-protein] reductase (n-C18:0), EC 1.1.1.100
   3-Oxooctadecanoyl-[acyl-carrier protein] + H+ + NADPH <=> (R)-3-Hydroxyoctadecanoyl-[acyl-carrier protein] + NADP+  (cytosol)
   Genes: fabG [WP_008143960_1]

30. 3-hydroxyacyl-[acyl-carrier-protein] dehydratase (n-C18:0), EC 4.2.1.61
   (R)-3-Hydroxyoctadecanoyl-[acyl-carrier protein] => H2O + Trans-octadec-2-enoyl-[acyl-carrier protein]  (cytosol)

31. Enoyl-[acyl-carrier-protein] reductase (NADH) (n-C18:0), EC 1.3.1.9
   H+ + NADH + Trans-octadec-2-enoyl-[acyl-carrier protein] => NAD+ + Octadecanoyl-ACP (n-C18:0ACP)  (cytosol)
   Genes: I6J50_RS11590 [WP_008145197_1] or I6J50_RS08350 [WP_040311105_1]

32. Enoyl-[acyl-carrier-protein] reductase (NADPH) (n-C18:0), EC 1.3.1.10
   H+ + NADPH + Trans-octadec-2-enoyl-[acyl-carrier protein] => NADP+ + Octadecanoyl-ACP (n-C18:0ACP)  (cytosol)
   Genes: I6J50_RS11590 [WP_008145197_1]

33. Acyl-[acyl-carrier-protein] synthetase (n-C14:0), EC 6.2.1.20
   Acyl carrier protein + ATP + Tetradecanoate (n-C14:0) => AMP + Myristoyl-ACP (n-C14:0ACP) + Diphosphate  (cytosol)
   Genes: I6J50_RS03515 [WP_008141751_1]

34. Acyl-[acyl-carrier-protein] synthetase  (n-C14:1), EC 6.2.1.20
   Acyl carrier protein + ATP + Tetradecenoate (n-C14:1) => AMP + Diphosphate + Cis-tetradec-7-enoyl-[acyl-carrier protein] (n-C14:1)  (cytosol)
   Genes: I6J50_RS03515 [WP_008141751_1]

35. 3-oxoacyl-[acyl-carrier-protein] synthase (n-C16:1), EC 2.3.1.41
   H+ + Malonyl-[acyl-carrier protein] + Cis-tetradec-7-enoyl-[acyl-carrier protein] (n-C14:1) => 3-oxo-cis-palm-9-eoyl-[acyl-carrier protein] + Acyl carrier protein + CO2  (cytosol)
   Genes: fabF [WP_008143225_1] or WP_008144006.1

36. 3-oxoacyl-[acyl-carrier-protein] reductase (n-C16:1), EC 1.1.1.100
   3-oxo-cis-palm-9-eoyl-[acyl-carrier protein] + H+ + NADPH => (R)-3-hydroxy-cis-palm-9-eoyl-[acyl-carrier protein] + NADP+  (cytosol)
   Genes: fabG [WP_008143960_1]

37. 3-hydroxyacyl-[acyl-carrier-protein] dehydratase (n-C16:1), EC 4.2.1.61
   (R)-3-hydroxy-cis-palm-9-eoyl-[acyl-carrier protein] => H2O + Trans-3-cis-9-palmitoleoyl-[acyl-carrier protein]  (cytosol)

38. Enoyl-[acyl-carrier-protein] reductase (NADH) (n-C16:1), EC 1.3.1.9
   H+ + NADH + Trans-3-cis-9-palmitoleoyl-[acyl-carrier protein] => Cis-hexadec-9-enoyl-[acyl-carrier protein] (n-C16:1) + NAD+  (cytosol)
   Genes: I6J50_RS11590 [WP_008145197_1] or I6J50_RS08350 [WP_040311105_1]

39. 3-oxoacyl-[acyl-carrier-protein] synthase (n-C18:1), EC 2.3.1.179
   H+ + Cis-hexadec-9-enoyl-[acyl-carrier protein] (n-C16:1) + Malonyl-[acyl-carrier protein] => 3-oxo-cis-vacc-11-enoyl-[acyl-carrier protein] + Acyl carrier protein + CO2  (cytosol)
   Genes: fabF [WP_008143225_1] or WP_008144006.1

40. 3-oxoacyl-[acyl-carrier-protein] reductase (n-C18:1), EC 1.1.1.100
   3-oxo-cis-vacc-11-enoyl-[acyl-carrier protein] + H+ + NADPH => (R)-3-hydroxy-cis-vacc-11-enoyl-[acyl-carrier protein] + NADP+  (cytosol)
   Genes: fabG [WP_008143960_1]

41. 3-hydroxyacyl-[acyl-carrier-protein] dehydratase (n-C18:1), EC 4.2.1.61
   (R)-3-hydroxy-cis-vacc-11-enoyl-[acyl-carrier protein] => H2O + Trans-3-cis-11-vacceoyl-[acyl-carrier protein]  (cytosol)

42. Enoyl-[acyl-carrier-protein] reductase (NADH) (n-C18:1), EC 1.3.1.9
   H+ + NADH + Trans-3-cis-11-vacceoyl-[acyl-carrier protein] => NAD+ + Cis-octadec-11-enoyl-[acyl-carrier protein] (n-C18:1)  (cytosol)
   Genes: I6J50_RS11590 [WP_008145197_1] or I6J50_RS08350 [WP_040311105_1]

43. Enoyl-[acyl-carrier-protein] reductase (NADPH) (n-C18:1), EC 1.3.1.10
   H+ + NADPH + Trans-3-cis-11-vacceoyl-[acyl-carrier protein] => NADP+ + Cis-octadec-11-enoyl-[acyl-carrier protein] (n-C18:1)  (cytosol)
   Genes: I6J50_RS11590 [WP_008145197_1]

44. Acyl-[acyl-carrier-protein] synthetase  (n-C16:0), EC 6.2.1.20
   Acyl carrier protein + ATP + Hexadecanoate (n-C16:0) => AMP + Palmitoyl-ACP (n-C16:0ACP) + Diphosphate  (cytosol)
   Genes: I6J50_RS03515 [WP_008141751_1]

45. Acyl-[acyl-carrier-protein] synthetase  (n-C16:1)
   Acyl carrier protein + ATP + Hexadecenoate (n-C16:1) => AMP + Cis-hexadec-9-enoyl-[acyl-carrier protein] (n-C16:1) + Diphosphate  (cytosol)
   Genes: I6J50_RS03515 [WP_008141751_1]

46. Acyl-[acyl-carrier-protein] synthetase  (n-C18:1)
   Acyl carrier protein + ATP + Octadecenoate (n-C18:1) => AMP + Cis-octadec-11-enoyl-[acyl-carrier protein] (n-C18:1) + Diphosphate  (cytosol)
   Genes: I6J50_RS03515 [WP_008141751_1]

47. Acyl-[acyl-carrier-protein] synthetase  (n-C18:0), EC 6.2.1.20
   Acyl carrier protein + ATP + Octadecanoate (n-C18:0) => AMP + Octadecanoyl-ACP (n-C18:0ACP) + Diphosphate  (cytosol)
   Genes: I6J50_RS03515 [WP_008141751_1]

48. Acyl-[acyl-carrier-protein] synthetase  (n-C12:0), EC 6.2.1.
   Acyl carrier protein + ATP + Dodecanoate (n-C12:0) => AMP + Dodecanoyl-ACP (n-C12:0ACP) + Diphosphate  (cytosol)
   Genes: I6J50_RS03515 [WP_008141751_1]

49. Acyl-[acyl-carrier-protein] synthetase  (n-C10:0), EC 6.2.1.20
   Acyl carrier protein + ATP + Decanoate (n-C10:0) => AMP + Decanoyl-ACP (n-C10:0ACP) + Diphosphate  (cytosol)
   Genes: I6J50_RS03515 [WP_008141751_1]

50. Acyl-[acyl-carrier-protein] synthetase  (n-C8:0), EC 6.2.1.
   Acyl carrier protein + ATP + Octanoate (n-C8:0) => AMP + Octanoyl-ACP (n-C8:0ACP) + Diphosphate  (cytosol)
   Genes: I6J50_RS03515 [WP_008141751_1]

51. Enoyl-[acyl-carrier-protein] reductase (NADPH) (n-C16:1), EC 1.3.1.10
   H+ + NADPH + Trans-3-cis-9-palmitoleoyl-[acyl-carrier protein] => Cis-hexadec-9-enoyl-[acyl-carrier protein] (n-C16:1) + NADP+  (cytosol)
   Genes: I6J50_RS11590 [WP_008145197_1]

52. Enoyl-[acyl-carrier-protein] reductase (NADPH) (n-C16:0), EC 1.3.1.10
   H+ + NADPH + Trans-Hexadec-2-enoyl-[acyl-carrier protein] => NADP+ + Palmitoyl-ACP (n-C16:0ACP)  (cytosol)
   Genes: I6J50_RS11590 [WP_008145197_1]

53. Enoyl-[acyl-carrier-protein] reductase (NADPH) (n-C14:0), EC 2.3.1.86
   H+ + NADPH + Trans-Tetradec-2-enoyl-[acyl-carrier protein] => Myristoyl-ACP (n-C14:0ACP) + NADP+  (cytosol)
   Genes: I6J50_RS11590 [WP_008145197_1]

54. Enoyl-[acyl-carrier-protein] reductase (NADPH) (n-C12:0), EC 2.3.1.86
   H+ + NADPH + Trans-Dodec-2-enoyl-[acyl-carrier protein] => Dodecanoyl-ACP (n-C12:0ACP) + NADP+  (cytosol)
   Genes: I6J50_RS11590 [WP_008145197_1]

55. Enoyl-[acyl-carrier-protein] reductase (NADPH) (n-C10:0), EC 2.3.1.86
   H+ + NADPH + Trans-Dec-2-enoyl-[acyl-carrier protein] => Decanoyl-ACP (n-C10:0ACP) + NADP+  (cytosol)
   Genes: I6J50_RS11590 [WP_008145197_1]

56. Trans-2-decenoyl-ACP isomerase
   Trans-Dec-2-enoyl-[acyl-carrier protein] <=> Cis-dec-3-enoyl-[acyl-carrier protein] (n-C10:1)  (cytosol)

57. 3-oxoacyl-[acyl-carrier-protein] synthase (n-C12:1), EC 2.3.1.41
   Cis-dec-3-enoyl-[acyl-carrier protein] (n-C10:1) + H+ + Malonyl-[acyl-carrier protein] => 3-oxo-cis-dodec-5-enoyl-[acyl-carrier protein] + Acyl carrier protein + CO2  (cytosol)
   Genes: fabF [WP_008143225_1] or WP_008144006.1

58. 3-oxoacyl-[acyl-carrier-protein] reductase (n-C12:1), EC 1.1.1.100
   3-oxo-cis-dodec-5-enoyl-[acyl-carrier protein] + H+ + NADPH => (R)-3-hydroxy-cis-dodec-5-enoyl-[acyl-carrier protein] + NADP+  (cytosol)
   Genes: fabG [WP_008143960_1]

59. 3-hydroxyacyl-[acyl-carrier-protein] dehydratase (n-C12:1), EC 4.2.1.61
   (R)-3-hydroxy-cis-dodec-5-enoyl-[acyl-carrier protein] => H2O + Trans-3-cis-5-dodecenoyl-[acyl-carrier protein]  (cytosol)

60. Enoyl-[acyl-carrier-protein] reductase (NADH) (n-C12:1), EC 1.3.1.9
   H+ + NADH + Trans-3-cis-5-dodecenoyl-[acyl-carrier protein] => Cis-dodec-5-enoyl-[acyl-carrier protein] (n-C12:1) + NAD+  (cytosol)
   Genes: I6J50_RS11590 [WP_008145197_1] or I6J50_RS08350 [WP_040311105_1]

61. 3-oxoacyl-[acyl-carrier-protein] synthase (n-C14:1), EC 2.3.1.41
   Cis-dodec-5-enoyl-[acyl-carrier protein] (n-C12:1) + H+ + Malonyl-[acyl-carrier protein] => 3-oxo-cis-myristol-7-eoyl-[acyl-carrier protein] + Acyl carrier protein + CO2  (cytosol)
   Genes: fabF [WP_008143225_1] or WP_008144006.1

62. 3-oxoacyl-[acyl-carrier-protein] reductase (n-C14:1), EC 1.1.1.100
   3-oxo-cis-myristol-7-eoyl-[acyl-carrier protein] + H+ + NADPH => (R)-3-hydroxy-cis-myristol-7-eoyl-[acyl-carrier protein] + NADP+  (cytosol)
   Genes: fabG [WP_008143960_1]

63. 3-hydroxyacyl-[acyl-carrier-protein] dehydratase (n-C14:1), EC 4.2.1.61
   (R)-3-hydroxy-cis-myristol-7-eoyl-[acyl-carrier protein] => H2O + Trans-3-cis-7-myristoleoyl-[acyl-carrier protein]  (cytosol)

64. Enoyl-[acyl-carrier-protein] reductase (NADH) (n-C14:1), EC 1.3.1.9
   H+ + NADH + Trans-3-cis-7-myristoleoyl-[acyl-carrier protein] => NAD+ + Cis-tetradec-7-enoyl-[acyl-carrier protein] (n-C14:1)  (cytosol)
   Genes: I6J50_RS11590 [WP_008145197_1] or I6J50_RS08350 [WP_040311105_1]

65. Enoyl-[acyl-carrier-protein] reductase (NADPH) (n-C14:1), EC 1.3.1.10
   H+ + NADPH + Trans-3-cis-7-myristoleoyl-[acyl-carrier protein] => NADP+ + Cis-tetradec-7-enoyl-[acyl-carrier protein] (n-C14:1)  (cytosol)
   Genes: I6J50_RS11590 [WP_008145197_1]

66. Enoyl-[acyl-carrier-protein] reductase (NADPH) (n-C12:1), EC 1.3.1.10
   H+ + NADPH + Trans-3-cis-5-dodecenoyl-[acyl-carrier protein] => Cis-dodec-5-enoyl-[acyl-carrier protein] (n-C12:1) + NADP+  (cytosol)
   Genes: I6J50_RS11590 [WP_008145197_1]

67. Enoyl-[acyl-carrier-protein] reductase (NADPH) (n-C8:0), EC 2.3.1.86
   H+ + NADPH + Trans-Oct-2-enoyl-[acyl-carrier protein] => NADP+ + Octanoyl-ACP (n-C8:0ACP)  (cytosol)
   Genes: I6J50_RS11590 [WP_008145197_1]

68. Enoyl-[acyl-carrier-protein] reductase (NADPH) (n-C6:0), EC 2.3.1.86
   H+ + NADPH + Trans-Hex-2-enoyl-[acyl-carrier protein] => Hexanoyl-ACP (n-C6:0ACP) + NADP+  (cytosol)
   Genes: I6J50_RS11590 [WP_008145197_1]

69. Enoyl-[acyl-carrier-protein] reductase (NADPH) (n-C4:0), EC 2.3.1.86
   But-2-enoyl-[acyl-carrier protein] + H+ + NADPH => Butyryl-ACP (n-C4:0ACP) + NADP+  (cytosol)
   Genes: I6J50_RS11590 [WP_008145197_1]

70. D-alanine-D-alanine ligase (reversible), EC 6.3.2.4
   2 D-Alanine + ATP <=> ADP + D-Alanyl-D-alanine + H+ + Phosphate  (cytosol)
   Genes: I6J50_RS13435 [WP_040311244_1]

71. UDP-N-acetylmuramoyl-L-alanyl-D-glutamyl-meso-2,6-diaminopimeloyl-D-alanyl-D-alanine synthetase, EC 6.3.2.10
   D-Alanyl-D-alanine + ATP + UDP-N-acetylmuramoyl-L-alanyl-D-gamma-glutamyl-meso-2,6-diaminopimelate => ADP + H+ + Phosphate + UDP-N-acetylmuramoyl-L-alanyl-D-glutamyl-meso-2,6-diaminopimeloyl-D-alanyl-D-alanine  (cytosol)
   Genes: I6J50_RS13640 [WP_022277586_1]

72. Phospho-N-acetylmuramoyl-pentapeptide-transferase (meso-2,6-diaminopimelate), EC 2.7.8.13
   Undecaprenyl phosphate + UDP-N-acetylmuramoyl-L-alanyl-D-glutamyl-meso-2,6-diaminopimeloyl-D-alanyl-D-alanine => Undecaprenyl-diphospho-N-acetylmuramoyl-L-alanyl-D-glutamyl-meso-2,6-diaminopimeloyl-D-alanyl-D-alanine + UMP  (cytosol)
   Genes: mraY [WP_008141833_1]

73. UDP-N-acetylglucosamine-N-acetylmuramyl-(pentapeptide)pyrophosphoryl-undecaprenol N-acetylglucosamine transferase, EC 2.4.1.227
   UDP-N-acetyl-D-glucosamine + Undecaprenyl-diphospho-N-acetylmuramoyl-L-alanyl-D-glutamyl-meso-2,6-diaminopimeloyl-D-alanyl-D-alanine => H+ + Undecaprenyl-diphospho-N-acetylmuramoyl-(N-acetylglucosamine)-L-ala-D-glu-meso-2,6-diaminopimeloyl-D-ala-D-ala + UDP  (cytosol)
   Genes: murG [WP_008141830_1]

74. Fatty-acid-CoA ligase (decanoate transport via vectoral Co-A coupling)
   ATP [cytosol] + CoA [cytosol] + Decanoate (n-C10:0) [periplasm] + H+ [periplasm] => AMP [cytosol] + Decanoyl-CoA (n-C10:0CoA) [cytosol] + H+ [cytosol] + Diphosphate [cytosol]
   Genes: I6J50_RS03515 [WP_008141751_1]

75. Fatty-acid-CoA thioesterase (decanoate), EC 3.1.2.2
   Decanoyl-CoA (n-C10:0CoA) + H2O => CoA + Decanoate (n-C10:0) + H+  (cytosol)

76. Fatty-acid-CoA ligase (dodecanoate transport via vectoral Co-A coupling)
   ATP [cytosol] + CoA [cytosol] + Dodecanoate (n-C12:0) [periplasm] + H+ [periplasm] => AMP [cytosol] + Dodecanoyl-CoA (n-C12:0CoA) [cytosol] + H+ [cytosol] + Diphosphate [cytosol]
   Genes: I6J50_RS03515 [WP_008141751_1]

77. Fatty-acid-CoA thioesterase (dodecanoate), EC 3.1.2.2
   Dodecanoyl-CoA (n-C12:0CoA) + H2O => CoA + Dodecanoate (n-C12:0) + H+  (cytosol)

78. Fatty-acid-CoA ligase (tetradecanoate transport via vectoral Co-A coupling)
   ATP [cytosol] + CoA [cytosol] + H+ [periplasm] + Tetradecanoate (n-C14:0) [periplasm] => AMP [cytosol] + H+ [cytosol] + Diphosphate [cytosol] + Tetradecanoyl-CoA (n-C14:0CoA) [cytosol]
   Genes: I6J50_RS03515 [WP_008141751_1]

79. Fatty-acid-CoA thioesterase (tetradecanoate), EC 3.1.2.2
   H2O + Tetradecanoyl-CoA (n-C14:0CoA) => CoA + H+ + Tetradecanoate (n-C14:0)  (cytosol)

80. Fatty-acid-CoA ligase (tetradecenoate transport via vectoral Co-A coupling)
   ATP [cytosol] + CoA [cytosol] + H+ [periplasm] + Tetradecenoate (n-C14:1) [periplasm] => AMP [cytosol] + H+ [cytosol] + Diphosphate [cytosol] + Tetradecenoyl-CoA (n-C14:1CoA) [cytosol]
   Genes: I6J50_RS03515 [WP_008141751_1]

81. Fatty-acid-CoA thioesterase (tetradecenoate)
   H2O + Tetradecenoyl-CoA (n-C14:1CoA) => CoA + H+ + Tetradecenoate (n-C14:1)  (cytosol)

82. Fatty-acid-CoA ligase (hexadecanoate transport via vectoral Co-A coupling)
   ATP [cytosol] + CoA [cytosol] + H+ [periplasm] + Hexadecanoate (n-C16:0) [periplasm] => AMP [cytosol] + H+ [cytosol] + Palmitoyl-CoA (n-C16:0CoA) [cytosol] + Diphosphate [cytosol]
   Genes: I6J50_RS03515 [WP_008141751_1]

83. Fatty-acid-CoA thioesterase (hexadecanoate), EC 3.1.2.22
   H2O + Palmitoyl-CoA (n-C16:0CoA) => CoA + H+ + Hexadecanoate (n-C16:0)  (cytosol)

84. Fatty-acid-CoA ligase (hexadecenoate transport via vectoral Co-A coupling)
   ATP [cytosol] + CoA [cytosol] + H+ [periplasm] + Hexadecenoate (n-C16:1) [periplasm] => AMP [cytosol] + H+ [cytosol] + Hexadecenoyl-CoA (n-C16:1CoA) [cytosol] + Diphosphate [cytosol]
   Genes: I6J50_RS03515 [WP_008141751_1]

85. Fatty-acid-CoA thioesterase (hexadecenoate)
   H2O + Hexadecenoyl-CoA (n-C16:1CoA) => CoA + H+ + Hexadecenoate (n-C16:1)  (cytosol)

86. Fatty-acid-CoA ligase (octadecanoate transport via vectoral Co-A coupling)
   ATP [cytosol] + CoA [cytosol] + H+ [periplasm] + Octadecanoate (n-C18:0) [periplasm] => AMP [cytosol] + H+ [cytosol] + Diphosphate [cytosol] + Stearoyl-CoA (n-C18:0CoA) [cytosol]
   Genes: I6J50_RS03515 [WP_008141751_1]

87. Fatty-acid-CoA thioesterase (octadecanoate), EC 3.1.2.2
   H2O + Stearoyl-CoA (n-C18:0CoA) => CoA + H+ + Octadecanoate (n-C18:0)  (cytosol)

88. Fatty-acid-CoA ligase (octadecenoate transport via vectoral Co-A coupling)
   ATP [cytosol] + CoA [cytosol] + H+ [periplasm] + Octadecenoate (n-C18:1) [periplasm] => AMP [cytosol] + H+ [cytosol] + Octadecenoyl-CoA (n-C18:1CoA) [cytosol] + Diphosphate [cytosol]
   Genes: I6J50_RS03515 [WP_008141751_1]

89. Fatty-acid-CoA thioesterase (octadecenoate)
   H2O + Octadecenoyl-CoA (n-C18:1CoA) => CoA + H+ + Octadecenoate (n-C18:1)  (cytosol)

90. Fatty-acid-CoA ligase (hexanoate transport via vectoral Co-A coupling)
   ATP [cytosol] + CoA [cytosol] + H+ [periplasm] + Hexanoate (n-C6:0) [periplasm] => AMP [cytosol] + H+ [cytosol] + Hexanoyl-CoA (n-C6:0CoA) [cytosol] + Diphosphate [cytosol]
   Genes: I6J50_RS03515 [WP_008141751_1]

91. Fatty-acid-CoA thioesterase (hexanoate)
   H2O + Hexanoyl-CoA (n-C6:0CoA) => CoA + H+ + Hexanoate (n-C6:0)  (cytosol)

92. Fatty-acid-CoA ligase (octanoate transport via vectoral Co-A coupling)
   ATP [cytosol] + CoA [cytosol] + H+ [periplasm] + Octanoate (n-C8:0) [periplasm] => AMP [cytosol] + H+ [cytosol] + Octanoyl-CoA (n-C8:0CoA) [cytosol] + Diphosphate [cytosol]
   Genes: I6J50_RS03515 [WP_008141751_1]

93. Fatty-acid-CoA thioesterase (octanoate)
   H2O + Octanoyl-CoA (n-C8:0CoA) => CoA + H+ + Octanoate (n-C8:0)  (cytosol)

94. Alpha-D-glucose cytidylyltransferase, EC 2.7.7.33
   CTP + D-Glucose 1-phosphate + H+ <=> Diphosphate + CDP-glucose  (cytosol)

95. CDP glucose 4 6 dehydratase, EC 4.2.1.45
   CDP-glucose => H2O + CDP-4-dehydro-6-deoxy-D-glucose  (cytosol)

96. CDP 4 dehydro 6 deoxyglucose reductase
   H+ + NADH + CDP-4-dehydro-6-deoxy-D-glucose => H2O + NAD+ + CDP-4-dehydro-3-6-dideoxy-D-glucose  (cytosol)

97. CDP abequose synthase
   H+ + NADH + CDP-4-dehydro-3-6-dideoxy-D-glucose => NAD+ + CDP-abequose  (cytosol)

98. Glucose-1-phosphate thymidylyltransferase, EC 2.7.7.24
   DTTP + D-Glucose 1-phosphate + H+ => DTDPglucose + Diphosphate  (cytosol)
   Genes: rfbA [WP_008140494_1]

99. DTDPglucose 4,6-dehydratase, EC 4.2.1.46
   DTDPglucose => DTDP-4-dehydro-6-deoxy-D-glucose + H2O  (cytosol)
   Genes: rfbB [WP_022277710_1]

100. DTDP-4-dehydrorhamnose 3,5-epimerase, EC 5.1.3.13
   DTDP-4-dehydro-6-deoxy-D-glucose => DTDP-4-dehydro-6-deoxy-L-mannose  (cytosol)
   Genes: rfbC [WP_008140493_1]

101. DTDP-4-dehydrorhamnose reductase, EC 1.1.1.133
   DTDP-4-dehydro-6-deoxy-L-mannose + H+ + NADPH => DTDP-L-rhamnose + NADP+  (cytosol)
   Genes: WP_008144711.1

102. Glutamine-fructose-6-phosphate transaminase, EC 2.6.1.16
   D-Fructose 6-phosphate + L-Glutamine => D-Glucosamine 6-phosphate + L-Glutamate  (cytosol)
   Genes: WP_074909383.1

103. Glutamate racemase, EC 5.1.1.3
   D-Glutamate <=> L-Glutamate  (cytosol)
   Genes: murI [WP_008142862_1]

104. Mannose-1-phosphate guanylyltransferase (GDP), EC 2.7.7.22
   GDP + H+ + D-Mannose 1-phosphate => GDP-D-mannose + Phosphate  (cytosol)
   Genes: I6J50_RS08775 [WP_008140326_1] or I6J50_RS02795 [WP_008144227_1]

105. Myo-inositol 1-phosphatase, EC 3.1.3.25
   H2O + 1D-myo-Inositol 1-phosphate => Myo-Inositol + Phosphate  (cytosol)
   Genes: I6J50_RS06440 [WP_008143746_1]

106. O-antigen Acetyl-Transferase
   Acetyl-CoA + Undecaprenyl diphosphate galactose-rhamnose-mannose-abequose => CoA + Undecaprenyl diphosphate galactose-rhamnose-mannose-abequose-acetyl  (cytosol)

107. UDP-N-acetylglucosamine diphosphorylase, EC 2.7.7.23
   N-Acetyl-D-glucosamine 1-phosphate + H+ + UTP => Diphosphate + UDP-N-acetyl-D-glucosamine  (cytosol)

108. UDP-N-acetylglucosamine 1-carboxyvinyltransferase, EC 2.5.1.7
   Phosphoenolpyruvate + UDP-N-acetyl-D-glucosamine => Phosphate + UDP-N-acetyl-3-O-(1-carboxyvinyl)-D-glucosamine  (cytosol)
   Genes: murA [WP_008142592_1]

109. UDP-N-acetylenolpyruvoylglucosamine reductase, EC 1.3.1.98
   H+ + NADPH + UDP-N-acetyl-3-O-(1-carboxyvinyl)-D-glucosamine => NADP+ + UDP-N-acetylmuramate  (cytosol)
   Genes: murB [WP_008144070_1]

110. UDP-N-acetylmuramoyl-L-alanine synthetase, EC 6.3.2.8
   L-Alanine + ATP + UDP-N-acetylmuramate => ADP + H+ + Phosphate + UDP-N-acetylmuramoyl-L-alanine  (cytosol)
   Genes: I6J50_RS13310 [WP_008141829_1]

111. UDP-N-acetylmuramoyl-L-alanyl-D-glutamate synthetase, EC 6.3.2.9
   ATP + D-Glutamate + UDP-N-acetylmuramoyl-L-alanine => ADP + H+ + Phosphate + UDP-N-acetylmuramoyl-L-alanyl-D-glutamate  (cytosol)
   Genes: murD [WP_008141832_1]

112. UDP-N-acetylmuramoyl-L-alanyl-D-glutamyl-meso-2,6-diaminopimelate synthetase, EC 6.3.2.13
   Meso-2,6-Diaminoheptanedioate + ATP + UDP-N-acetylmuramoyl-L-alanyl-D-glutamate => ADP + H+ + Phosphate + UDP-N-acetylmuramoyl-L-alanyl-D-gamma-glutamyl-meso-2,6-diaminopimelate  (cytosol)
   Genes: I6J50_RS13285 [WP_008141834_1]

113. Undecaprenyl-diphosphatase
   H2O + Undecaprenyl diphosphate => H+ + Phosphate + Undecaprenyl phosphate  (cytosol)
   Genes: I6J50_RS14640 [WP_008139992_1]

114. UDPglucose 6-dehydrogenase, EC 1.1.1.22
   H2O + 2 NAD+ + UDPglucose => 3 H+ + 2 NADH + UDP-D-glucuronate  (cytosol)
   Genes: I6J50_RS05990 [WP_008142356_1]

Genes: fabG, fabF, WP_008144006.1, I6J50_RS03515, I6J50_RS13435, I6J50_RS11590, I6J50_RS08350, rfbA, WP_074909383.1, murI, I6J50_RS08775, I6J50_RS02795, I6J50_RS06440, mraY, rfbC, WP_008144711.1, rfbB, I6J50_RS13285, murA, murG, murD, I6J50_RS13310, murB, I6J50_RS14640, I6J50_RS05990, I6J50_RS13640

Subsystem: Cell Envelope Biosynthesis